Pathway: Metabolic pathways - Rothia mucilaginosa (part 3 of 4)
KEGG pathway rmu01100
Organism: Rothia mucilaginosa (Prokaryotes > Bacteria > Actinomycetota > Rothia)
Projected from a reference pathway through KEGG orthologs, so not all of it need apply to this organism.

[Further reactions]
- Decanoyl-[acp] + Malonyl-[acyl-carrier protein] <=> 3-Oxododecanoyl-[acp]. Decanoyl-[acp] + Malonyl-[acyl-carrier protein] <=> 3-Oxododecanoyl-[acp] + CO2 + Acyl-carrier protein (R04963, EC 2.3.1.179). Catalysed by 3-oxoacyl-[acyl-carrier-protein] synthase II: RMDY18_11700.
- 3-Oxododecanoyl-[acp] <=> (3R)-3-Hydroxydodecanoyl-[acyl-carrier protein]. (3R)-3-Hydroxydodecanoyl-[acyl-carrier protein] + NADP+ <=> 3-Oxododecanoyl-[acp] + NADPH + H+ (R04964, EC 1.1.1.100). Catalysed by 3-oxoacyl-[acyl-carrier protein] reductase: RMDY18_10740, RMDY18_10770.
- Dodecanoyl-[acyl-carrier protein] + Malonyl-[acyl-carrier protein] <=> 3-Oxotetradecanoyl-[acp]. Dodecanoyl-[acyl-carrier protein] + Malonyl-[acyl-carrier protein] <=> 3-Oxotetradecanoyl-[acp] + CO2 + Acyl-carrier protein (R04726, EC 2.3.1.179). Catalysed by 3-oxoacyl-[acyl-carrier-protein] synthase II: RMDY18_11700.
- 3-Oxotetradecanoyl-[acp] <=> (3R)-3-Hydroxytetradecanoyl-[acyl-carrier protein]. (3R)-3-Hydroxytetradecanoyl-[acyl-carrier protein] + NADP+ <=> 3-Oxotetradecanoyl-[acp] + NADPH + H+ (R04566, EC 1.1.1.100). Catalysed by 3-oxoacyl-[acyl-carrier protein] reductase: RMDY18_10740, RMDY18_10770.
- Tetradecanoyl-[acp] + Malonyl-[acyl-carrier protein] <=> 3-Oxohexadecanoyl-[acp]. Tetradecanoyl-[acp] + Malonyl-[acyl-carrier protein] <=> 3-Oxohexadecanoyl-[acp] + CO2 + Acyl-carrier protein (R04968, EC 2.3.1.179). Catalysed by 3-oxoacyl-[acyl-carrier-protein] synthase II: RMDY18_11700.
- 3-Oxohexadecanoyl-[acp] <=> (3R)-3-Hydroxypalmitoyl-[acyl-carrier protein]. (3R)-3-Hydroxypalmitoyl-[acyl-carrier protein] + NADP+ <=> 3-Oxohexadecanoyl-[acp] + NADPH + H+ (R04543, EC 1.1.1.100). Catalysed by 3-oxoacyl-[acyl-carrier protein] reductase: RMDY18_10740, RMDY18_10770.
- 3-Oxopropanoate <=> 3-Hydroxypropanoate. 3-Hydroxypropanoate + NADP+ <=> 3-Oxopropanoate + NADPH + H+ (R09289, EC 1.1.1.-). Catalysed by 3-hydroxypropanoate dehydrogenase: RMDY18_17530.
- Propanoyl-CoA <=> (S)-Methylmalonyl-CoA. ATP + Propanoyl-CoA + HCO3- <=> ADP + Orthophosphate + (S)-Methylmalonyl-CoA (R01859, EC 6.4.1.3). Catalysed by acetyl-CoA/propionyl-CoA/long-chain acyl-CoA carboxylase, biotin carboxylase, biotin carboxyl carrier protein: RMDY18_15480; propionyl-CoA/long-chain acyl-CoA carboxylase carboxyl transferase subunit: RMDY18_15360.
- D-Erythrose 4-phosphate + Glycerone phosphate <=> Sedoheptulose 1,7-bisphosphate. Sedoheptulose 1,7-bisphosphate <=> Glycerone phosphate + D-Erythrose 4-phosphate (R01829, EC 4.1.2.13). Catalysed by fructose-bisphosphate aldolase, class II: RMDY18_00820.
- 5'-Methylthioadenosine <=> 5-Methylthio-D-ribose. 5'-Methylthioadenosine + H2O <=> Adenine + 5-Methylthio-D-ribose (R01401, EC 3.2.2.9). Catalysed by adenosylhomocysteine nucleosidase: RMDY18_14730.
- 5'-Methylthioadenosine <=> S-Methyl-5-thio-D-ribose 1-phosphate. 5'-Methylthioadenosine + Orthophosphate <=> Adenine + S-Methyl-5-thio-D-ribose 1-phosphate (R01402, EC 2.4.2.28). Catalysed by purine-nucleoside/S-methyl-5'-thioadenosine phosphorylase / adenosine deaminase: RMDY18_13430.
- Uroporphyrinogen III <=> Precorrin 2. 2 S-Adenosyl-L-methionine + Uroporphyrinogen III <=> 2 S-Adenosyl-L-homocysteine + Precorrin 2 (R03194, EC 2.1.1.107). Catalysed by uroporphyrin-III C-methyltransferase: RMDY18_08880.
- Dolichyl phosphate D-mannose + [Protein]-L-serine <=> (Man)1 (Ser/Thr)1. Dolichyl phosphate D-mannose + [Protein]-L-serine <=> Dolichyl phosphate + G13027 (R07620, EC 2.4.1.109). Catalysed by dolichyl-phosphate-mannose-protein mannosyltransferase: RMDY18_16040.
- 5-Oxopentanoate <=> Glutarate. 5-Oxopentanoate + NAD+ + H2O <=> Glutarate + NADH + H+ (R02401, EC 1.2.1.20). Catalysed by succinate-semialdehyde dehydrogenase / glutarate-semialdehyde dehydrogenase: RMDY18_00860.
- 5-(5-Phospho-D-ribosylaminoformimino)-1-(5-phosphoribosyl)-imidazole-4-carboxamide <=> N-(5'-Phospho-D-1'-ribulosylformimino)-5-amino-1-(5''-phospho-D-ribosyl)-4-imidazolecarboxamide (R04640, EC 5.3.1.16). Catalysed by phosphoribosyl isomerase A: RMDY18_14380.
- N-(5'-Phospho-D-1'-ribulosylformimino)-5-amino-1-(5''-phospho-D-ribosyl)-4-imidazolecarboxamide <=> D-erythro-1-(Imidazol-4-yl)glycerol 3-phosphate. N-(5'-Phospho-D-1'-ribulosylformimino)-5-amino-1-(5''-phospho-D-ribosyl)-4-imidazolecarboxamide + L-Glutamine <=> D-erythro-1-(Imidazol-4-yl)glycerol 3-phosphate + 1-(5'-Phosphoribosyl)-5-amino-4-imidazolecarboxamide + L-Glutamate (R04558, EC 4.3.2.10). Catalysed by imidazole glycerol-phosphate synthase subunit HisH: RMDY18_14390.
- 3-(Imidazol-4-yl)-2-oxopropyl phosphate <=> L-Histidinol phosphate. L-Histidinol phosphate + 2-Oxoglutarate <=> 3-(Imidazol-4-yl)-2-oxopropyl phosphate + L-Glutamate (R03243, EC 2.6.1.9). Catalysed by histidinol-phosphate aminotransferase: RMDY18_02150.
- L-Histidinol phosphate <=> L-Histidinol. L-Histidinol phosphate + H2O <=> L-Histidinol + Orthophosphate (R03013, EC 3.1.3.15). Catalysed by histidinol-phosphatase: RMDY18_07040.
- Malonyl-[acp] methyl ester <=> 3-Ketoglutaryl-[acp] methyl ester. Malonyl-[acp] methyl ester + Malonyl-[acyl-carrier protein] <=> 3-Ketoglutaryl-[acp] methyl ester + CO2 + Acyl-carrier protein (R10115, EC 2.3.1.179). Catalysed by 3-oxoacyl-[acyl-carrier-protein] synthase II: RMDY18_11700.
- 3-Ketoglutaryl-[acp] methyl ester <=> 3-Hydroxyglutaryl-[acp] methyl ester. 3-Ketoglutaryl-[acp] methyl ester + NADPH + H+ <=> 3-Hydroxyglutaryl-[acp] methyl ester + NADP+ (R10116, EC 1.1.1.100). Catalysed by 3-oxoacyl-[acyl-carrier protein] reductase: RMDY18_10740, RMDY18_10770.
- Glutaryl-[acp] methyl ester <=> 3-Ketopimeloyl-[acp] methyl ester. Glutaryl-[acp] methyl ester + Malonyl-[acyl-carrier protein] <=> 3-Ketopimeloyl-[acp] methyl ester + CO2 + Acyl-carrier protein (R10119, EC 2.3.1.179). Catalysed by 3-oxoacyl-[acyl-carrier-protein] synthase II: RMDY18_11700.
- 3-Ketopimeloyl-[acp] methyl ester <=> 3-Hydroxypimeloyl-[acp] methyl ester. 3-Ketopimeloyl-[acp] methyl ester + NADPH + H+ <=> 3-Hydroxypimeloyl-[acp] methyl ester + NADP+ (R10120, EC 1.1.1.100). Catalysed by 3-oxoacyl-[acyl-carrier protein] reductase: RMDY18_10740, RMDY18_10770.
- Guanosine <=> alpha-D-Ribose 1-phosphate. Guanosine + Orthophosphate <=> Guanine + alpha-D-Ribose 1-phosphate (R02147, EC 2.4.2.1). Catalysed by purine-nucleoside/S-methyl-5'-thioadenosine phosphorylase / adenosine deaminase: RMDY18_13430.
- GTP <=> 2,5-Diamino-6-(5-phospho-D-ribosylamino)pyrimidin-4(3H)-one. GTP + 4 H2O <=> Formate + 2,5-Diamino-6-(5-phospho-D-ribosylamino)pyrimidin-4(3H)-one + 2 Orthophosphate (R00425, EC 3.5.4.25). Catalysed by GTP cyclohydrolase II: RMDY18_11650.
- 2,5-Diamino-6-(5-phospho-D-ribosylamino)pyrimidin-4(3H)-one <=> 5-Amino-6-(5'-phosphoribosylamino)uracil. 2,5-Diamino-6-(5-phospho-D-ribosylamino)pyrimidin-4(3H)-one + H2O <=> 5-Amino-6-(5'-phosphoribosylamino)uracil + Ammonia (R03459, EC 3.5.4.26). Catalysed by diaminohydroxyphosphoribosylaminopyrimidine deaminase / 5-amino-6-(5-phosphoribosylamino)uracil reductase: RMDY18_11680.
- 5-Amino-6-(5'-phosphoribosylamino)uracil <=> 5-Amino-6-(5'-phospho-D-ribitylamino)uracil. 5-Amino-6-(5'-phospho-D-ribitylamino)uracil + NADP+ <=> 5-Amino-6-(5'-phosphoribosylamino)uracil + NADPH + H+ (R03458, EC 1.1.1.193). Catalysed by diaminohydroxyphosphoribosylaminopyrimidine deaminase / 5-amino-6-(5-phosphoribosylamino)uracil reductase: RMDY18_11680.
- D-Ribulose 5-phosphate <=> L-3,4-Dihydroxybutan-2-one 4-phosphate. D-Ribulose 5-phosphate <=> L-3,4-Dihydroxybutan-2-one 4-phosphate + Formate (R07281, EC 4.1.99.12). Catalysed by 3,4-dihydroxy 2-butanone 4-phosphate synthase: RMDY18_11660.
- 5-Amino-6-(1-D-ribitylamino)uracil + L-3,4-Dihydroxybutan-2-one 4-phosphate <=> 6,7-Dimethyl-8-(D-ribityl)lumazine. 5-Amino-6-(1-D-ribitylamino)uracil + L-3,4-Dihydroxybutan-2-one 4-phosphate <=> 6,7-Dimethyl-8-(D-ribityl)lumazine + 2 H2O + Orthophosphate (R04457, EC 2.5.1.78). Catalysed by 6,7-dimethyl-8-ribityllumazine synthase: RMDY18_11640.
- Riboflavin <=> FMN. ATP + Riboflavin <=> ADP + FMN (R00549, EC 2.7.1.26). Catalysed by riboflavin kinase / FMN adenylyltransferase: RMDY18_14750.
- FMN <=> FAD. ATP + FMN <=> Diphosphate + FAD (R00161, EC 2.7.7.2). Catalysed by riboflavin kinase / FMN adenylyltransferase: RMDY18_14750.
- 2-Methoxy-6-all-trans-polyprenyl-1,4-benzoquinol <=> 5-Methoxy-2-methyl-3-(all-trans-polyprenyl)benzene-1,4-diol. S-Adenosyl-L-methionine + 2-Methoxy-6-all-trans-polyprenyl-1,4-benzoquinol <=> S-Adenosyl-L-homocysteine + 5-Methoxy-2-methyl-3-(all-trans-polyprenyl)benzene-1,4-diol (R09737, EC 2.1.1.201). Catalysed by demethylmenaquinone methyltransferase / 2-methoxy-6-polyprenyl-1,4-benzoquinol methylase: RMDY18_03800.
- Nicotinate D-ribonucleotide <=> Deamino-NAD+. ATP + Nicotinate D-ribonucleotide <=> Diphosphate + Deamino-NAD+ (R03005, EC 2.7.7.18). Catalysed by nicotinate-nucleotide adenylyltransferase: RMDY18_09020.
- Deamino-NAD+ <=> NAD+. ATP + Deamino-NAD+ + Ammonia <=> AMP + Diphosphate + NAD+ (R00189, EC 6.3.1.5). Catalysed by NAD+ synthase: RMDY18_18860.
- L-Leucine <=> 4-Methyl-2-oxopentanoate. L-Leucine + 2-Oxoglutarate <=> 4-Methyl-2-oxopentanoate + L-Glutamate (R01090, EC 2.6.1.42). Catalysed by branched-chain amino acid aminotransferase: RMDY18_07670.
- 4-Methyl-2-oxopentanoate + Thiamin diphosphate <=> 3-Methyl-1-hydroxybutyl-ThPP + CO2 (R07601, EC 1.2.4.4). Catalysed by 2-oxoisovalerate dehydrogenase E1 component subunit alpha: RMDY18_02170; 2-oxoisovalerate dehydrogenase E1 component subunit beta: RMDY18_02180.
- 3-Methyl-1-hydroxybutyl-ThPP + Enzyme N6-(lipoyl)lysine <=> [Dihydrolipoyllysine-residue (2-methylpropanoyl)transferase] S-(3-methylbutanoyl)dihydrolipoyllysine + Thiamin diphosphate (R07602, EC 1.2.4.4). Catalysed by 2-oxoisovalerate dehydrogenase E1 component subunit alpha: RMDY18_02170; 2-oxoisovalerate dehydrogenase E1 component subunit beta: RMDY18_02180.
- [Dihydrolipoyllysine-residue (2-methylpropanoyl)transferase] S-(3-methylbutanoyl)dihydrolipoyllysine <=> 3-Methylbutanoyl-CoA + Enzyme N6-(dihydrolipoyl)lysine. 3-Methylbutanoyl-CoA + Enzyme N6-(dihydrolipoyl)lysine <=> CoA + [Dihydrolipoyllysine-residue (2-methylpropanoyl)transferase] S-(3-methylbutanoyl)dihydrolipoyllysine (R04097, EC 2.3.1.168). Catalysed by 2-oxoisovalerate dehydrogenase E2 component (dihydrolipoyl transacylase): RMDY18_02190.
- Oxaloacetate <=> L-Aspartate. L-Aspartate + 2-Oxoglutarate <=> Oxaloacetate + L-Glutamate (R00355, EC 2.6.1.1). Catalysed by aspartate aminotransferase: RMDY18_04250.
- Pyruvate <=> L-Alanine. L-Alanine + 2-Oxoglutarate <=> Pyruvate + L-Glutamate (R00258, EC 2.6.1.2). Catalysed by alanine-synthesizing transaminase: RMDY18_05620.
- N-Acetyl-L-citrulline <=> L-Citrulline. N-Acetyl-L-citrulline + H2O <=> Acetate + L-Citrulline (R09107, EC 3.5.1.16). Catalysed by acetylornithine deacetylase: RMDY18_00440.
- Anthraniloyl-CoA <=> 2-Methylquinolin-4-ol. Anthraniloyl-CoA + 2 Malonyl-CoA <=> 2-Methylquinolin-4-ol + 3 CO2 + 3 CoA (R12049, EC 2.3.1.-). Catalysed by acyl carrier protein: RMDY18_11710.
- Indoleglycerol phosphate <=> Indole. Indoleglycerol phosphate <=> Indole + D-Glyceraldehyde 3-phosphate (R02340, EC 4.2.1.20). Catalysed by tryptophan synthase alpha chain: RMDY18_08290; tryptophan synthase beta chain: RMDY18_08280.
- Acetate <=> Acetyl-CoA. ATP + Acetate + CoA <=> AMP + Diphosphate + Acetyl-CoA (R00235, EC 6.2.1.1). Catalysed by acetyl-CoA synthetase: RMDY18_18340.
- D-Glucose 1-phosphate <=> UDP-glucose. UTP + D-Glucose 1-phosphate <=> Diphosphate + UDP-glucose (R00289, EC 2.7.7.9). Catalysed by UTP--glucose-1-phosphate uridylyltransferase: RMDY18_05550.
- 5,10-Methylenetetrahydrofolate <=> 5-Methyltetrahydrofolate. 5-Methyltetrahydrofolate + NAD+ <=> 5,10-Methylenetetrahydrofolate + NADH + H+ (R07168, EC 1.5.1.54). Catalysed by methylenetetrahydrofolate reductase (NADH): RMDY18_19100.
- Adenosine <=> Inosine. Adenosine + H2O <=> Inosine + Ammonia (R01560, EC 3.5.4.4). Catalysed by purine-nucleoside/S-methyl-5'-thioadenosine phosphorylase / adenosine deaminase: RMDY18_13430.
- Inosine <=> Hypoxanthine. Inosine + Orthophosphate <=> Hypoxanthine + alpha-D-Ribose 1-phosphate (R01863, EC 2.4.2.1). Catalysed by purine-nucleoside/S-methyl-5'-thioadenosine phosphorylase / adenosine deaminase: RMDY18_13430.
- Thiamin monophosphate <=> Thiamine. Thiamin monophosphate + H2O <=> Thiamine + Orthophosphate (R02135, EC 3.1.3.100). Catalysed by ribosome biogenesis GTPase / thiamine phosphate phosphatase: RMDY18_07050, RMDY18_15220.
- L-Threonine <=> 2-Oxobutanoate. L-Threonine <=> 2-Oxobutanoate + Ammonia (R00996, EC 4.3.1.19). Catalysed by threonine dehydratase: RMDY18_16250.
- Ammonia <=> L-Glutamine. ATP + L-Glutamate + Ammonia <=> ADP + Orthophosphate + L-Glutamine (R00253, EC 6.3.1.2). Catalysed by glutamine synthetase: RMDY18_07210, RMDY18_13210.
- Very-long-chain acyl-CoA <=> Very-long-chain alpha-carboxyacyl-CoA. ATP + Very-long-chain acyl-CoA + HCO3- <=> ADP + Orthophosphate + Very-long-chain alpha-carboxyacyl-CoA (R13256, EC 6.4.1.-). Catalysed by acetyl-CoA/propionyl-CoA/long-chain acyl-CoA carboxylase, biotin carboxylase, biotin carboxyl carrier protein: RMDY18_15480; propionyl-CoA/long-chain acyl-CoA carboxylase carboxyl transferase subunit: RMDY18_15360.
- N-Acetylornithine <=> L-Ornithine. N-Acetylornithine + H2O <=> Acetate + L-Ornithine (R00669, EC 3.5.1.16). Catalysed by acetylornithine deacetylase: RMDY18_00440.
- O-Phospho-L-homoserine <=> L-Threonine. O-Phospho-L-homoserine + H2O <=> L-Threonine + Orthophosphate (R01466, EC 4.2.3.1). Catalysed by threonine synthase: RMDY18_13070.
- N-Acylsphingosine <=> Sphingosine. N-Acylsphingosine + H2O <=> Fatty acid + Sphingosine (R01494, EC 3.5.1.23). Catalysed by neutral ceramidase: RMDY18_04650.
- UDP-glucose <=> Amylose. UDP-glucose + Amylose <=> UDP + Amylose (R00292, EC 2.4.1.11). Catalysed by glycogen synthase: RMDY18_15810.
- L-Serine <=> Pyruvate. L-Serine <=> Pyruvate + Ammonia (R00220, EC 4.3.1.17, 4.3.1.19). Catalysed by L-serine dehydratase: RMDY18_04610; threonine dehydratase: RMDY18_16250.
- L-Glutamate + L-Cysteine <=> gamma-L-Glutamyl-L-cysteine. ATP + L-Glutamate + L-Cysteine <=> ADP + Orthophosphate + gamma-L-Glutamyl-L-cysteine (R00894, EC 6.3.2.2). Catalysed by glutamate---cysteine ligase / carboxylate-amine ligase: RMDY18_05320.
- Glycolipid 4 <=> Glycolipid 5. UDP-alpha-D-galactofuranose + Glycolipid 4 <=> UDP + Glycolipid 5 (R12080, EC 2.4.1.288). Catalysed by galactofuranosylgalactofuranosylrhamnosyl-N-acetylglucosaminyl-diphospho-decaprenol beta-1,5/1,6-galactofuranosyltransferase: RMDY18_06860.
- S-Adenosyl-L-methionine <=> S-Adenosyl-L-homocysteine. S-Adenosyl-L-methionine + DNA cytosine <=> S-Adenosyl-L-homocysteine + 5-Methylcytosine in DNA (R04858, EC 2.1.1.37). Catalysed by DNA (cytosine-5)-methyltransferase 1: RMDY18_01030.
- (S)-1-Pyrroline-5-carboxylate <=> L-Proline. L-Proline + NADP+ <=> (S)-1-Pyrroline-5-carboxylate + NADPH + H+ (R01251, EC 1.5.1.2). Catalysed by pyrroline-5-carboxylate reductase: RMDY18_03520.
- alpha-D-Galactose <=> alpha-D-Galactose 1-phosphate. ATP + alpha-D-Galactose <=> ADP + alpha-D-Galactose 1-phosphate (R01092, EC 2.7.1.6). Catalysed by galactokinase: RMDY18_00220.
- 1-Acyl-sn-glycerol 3-phosphate <=> Phosphatidate. Phosphatidate + CoA <=> 1-Acyl-sn-glycerol 3-phosphate + Acyl-CoA (R02241, EC 2.3.1.51). Catalysed by 1-acyl-sn-glycerol-3-phosphate acyltransferase: RMDY18_11290, RMDY18_13700.
- (S)-1-Pyrroline-5-carboxylate <=> L-Proline. L-Proline + NAD+ <=> (S)-1-Pyrroline-5-carboxylate + NADH + H+ (R01248, EC 1.5.1.2). Catalysed by pyrroline-5-carboxylate reductase: RMDY18_03520.
- Succinate semialdehyde <=> Succinate. Succinate semialdehyde + NAD+ + H2O <=> Succinate + NADH + H+ (R00713, EC 1.2.1.16). Catalysed by succinate-semialdehyde dehydrogenase / glutarate-semialdehyde dehydrogenase: RMDY18_00860.
- Succinate semialdehyde <=> Succinate. Succinate semialdehyde + NADP+ + H2O <=> Succinate + NADPH + H+ (R00714, EC 1.2.1.16, 1.2.1.79). Catalysed by succinate-semialdehyde dehydrogenase / glutarate-semialdehyde dehydrogenase: RMDY18_00860.
- Phosphatidate <=> CDP-diacylglycerol. CTP + Phosphatidate <=> Diphosphate + CDP-diacylglycerol (R01799, EC 2.7.7.41). Catalysed by phosphatidate cytidylyltransferase: RMDY18_14940.
- Dihydrolipoylprotein <=> Enzyme N6-(dihydrolipoyl)lysine. Dihydrolipoylprotein + Lipoyl-carrier protein E2 <=> Glycine cleavage system H + Enzyme N6-(dihydrolipoyl)lysine (R12432, EC 2.3.1.204). Catalysed by lipoyl-[GcvH]:protein N-lipoyltransferase: RMDY18_09280.
- L-Arogenate <=> L-Phenylalanine. L-Arogenate <=> L-Phenylalanine + H2O + CO2 (R00691, EC 4.2.1.51). Catalysed by prephenate dehydratase: RMDY18_01090.
- Hexadecanoic acid <=> Palmitoyl-CoA. ATP + Hexadecanoic acid + CoA <=> AMP + Palmitoyl-CoA + Diphosphate (R01280, EC 6.2.1.3). Catalysed by long-chain-fatty-acid---CoA ligase: RMDY18_02240, RMDY18_13720, RMDY18_14180.
- D-Ribose 5-phosphate <=> 5-Phospho-alpha-D-ribose 1-diphosphate. ATP + D-Ribose 5-phosphate <=> AMP + 5-Phospho-alpha-D-ribose 1-diphosphate (R01049, EC 2.7.6.1). Catalysed by ribose-phosphate pyrophosphokinase: RMDY18_15930.
- D-Ribose 5-phosphate + D-Glyceraldehyde 3-phosphate + L-Glutamine <=> Pyridoxal phosphate. D-Ribose 5-phosphate + D-Glyceraldehyde 3-phosphate + L-Glutamine <=> Pyridoxal phosphate + L-Glutamate + 3 H2O + Orthophosphate (R10089, EC 4.3.3.6). Catalysed by pyridoxal 5'-phosphate synthase pdxS subunit: RMDY18_18890; pyridoxal 5'-phosphate synthase pdxT subunit: RMDY18_18910.
- 2-Oxoadipate <=> Glutaryl-CoA. 2-Oxoadipate + CoA + NAD+ <=> Glutaryl-CoA + CO2 + NADH + H+ (R01933, EC 1.2.1.-). Catalysed by dihydrolipoyl dehydrogenase: RMDY18_07290.
- Malonyl-[acyl-carrier protein] + Hexadecanoyl-[acp] <=> 3-Oxostearoyl-[acp]. Hexadecanoyl-[acp] + Malonyl-[acyl-carrier protein] <=> 3-Oxostearoyl-[acp] + Acyl-carrier protein + CO2 (R07762, EC 2.3.1.179). Catalysed by 3-oxoacyl-[acyl-carrier-protein] synthase II: RMDY18_11700.
- 3-Oxostearoyl-[acp] <=> (3R)-3-Hydroxyoctadecanoyl-[acyl-carrier protein]. 3-Oxostearoyl-[acp] + NADPH + H+ <=> (3R)-3-Hydroxyoctadecanoyl-[acyl-carrier protein] + NADP+ (R07763, EC 1.1.1.100). Catalysed by 3-oxoacyl-[acyl-carrier protein] reductase: RMDY18_10740, RMDY18_10770.
- Retinol <=> Retinal. Retinol + NAD+ <=> Retinal + NADH + H+ (R02124, EC 1.1.1.1). Catalysed by alcohol dehydrogenase, propanol-preferring: RMDY18_08320.
- CoA <=> Acyl-carrier protein. CoA + Apo-[acyl-carrier protein] <=> Adenosine 3',5'-bisphosphate + Acyl-carrier protein (R01625, EC 2.7.8.7, 2.7.8.-). Catalysed by holo-[acyl-carrier protein] synthase: RMDY18_05200; 4'-phosphopantetheinyl transferase: RMDY18_02560.
- Propanoyl-CoA <=> Propanoyl phosphate. Propanoyl-CoA + Orthophosphate <=> Propanoyl phosphate + CoA (R00921, EC 2.3.1.8). Catalysed by phosphate acetyltransferase: RMDY18_01050.
- Propanoyl-CoA <=> Enzyme N6-(S-propyldihydrolipoyl)lysine. Propanoyl-CoA + Enzyme N6-(dihydrolipoyl)lysine <=> CoA + Enzyme N6-(S-propyldihydrolipoyl)lysine (R10998, EC 2.3.1.168). Catalysed by 2-oxoisovalerate dehydrogenase E2 component (dihydrolipoyl transacylase): RMDY18_02190.
- L-Glutamate <=> L-Glutamine. L-Glutamine + H2O <=> L-Glutamate + Ammonia (R00256, EC 3.5.1.2, 6.3.5.5). Catalysed by glutaminase: RMDY18_09070; carbamoyl-phosphate synthase large subunit: RMDY18_09940; carbamoyl-phosphate synthase small subunit: RMDY18_09930; phosphoribosylformylglycinamidine synthase subunit PurQ / glutaminase: RMDY18_17770.
- L-Glutamate <=> D-Glutamate (R00260, EC 5.1.1.3). Catalysed by glutamate racemase: RMDY18_12660.
- L-Glutamate <=> (S)-1-Pyrroline-5-carboxylate. (S)-1-Pyrroline-5-carboxylate + NAD+ + 2 H2O <=> L-Glutamate + NADH + H+ (R00707, EC 1.2.1.88). Catalysed by RHH-type transcriptional regulator, proline utilization regulon repressor / proline dehydrogenase / delta 1-pyrroline-5-carboxylate dehydrogenase: RMDY18_13780.
- 2-Oxoglutarate <=> L-Glutamate. L-Glutamate + NAD+ + H2O <=> 2-Oxoglutarate + Ammonia + NADH + H+ (R00243, EC 1.4.1.2). Catalysed by glutamate dehydrogenase: RMDY18_00540.
- (4R)-4-Hydroxy-2-oxoglutarate <=> L-erythro-4-Hydroxyglutamate. L-erythro-4-Hydroxyglutamate + 2-Oxoglutarate <=> (4R)-4-Hydroxy-2-oxoglutarate + L-Glutamate (R05052, EC 2.6.1.1). Catalysed by aspartate aminotransferase: RMDY18_04250.
- L-erythro-4-Hydroxyglutamate <=> L-1-Pyrroline-3-hydroxy-5-carboxylate. L-1-Pyrroline-3-hydroxy-5-carboxylate + NAD+ + 2 H2O <=> L-erythro-4-Hydroxyglutamate + NADH + H+ (R04444, EC 1.2.1.88). Catalysed by RHH-type transcriptional regulator, proline utilization regulon repressor / proline dehydrogenase / delta 1-pyrroline-5-carboxylate dehydrogenase: RMDY18_13780.
- L-erythro-4-Hydroxyglutamate <=> L-1-Pyrroline-3-hydroxy-5-carboxylate. L-1-Pyrroline-3-hydroxy-5-carboxylate + NADP+ + 2 H2O <=> L-erythro-4-Hydroxyglutamate + NADPH + H+ (R04445, EC 1.2.1.88). Catalysed by RHH-type transcriptional regulator, proline utilization regulon repressor / proline dehydrogenase / delta 1-pyrroline-5-carboxylate dehydrogenase: RMDY18_13780.
- L-erythro-4-Hydroxyglutamate <=> L-4-Hydroxyglutamate semialdehyde. L-erythro-4-Hydroxyglutamate + NADH + H+ <=> L-4-Hydroxyglutamate semialdehyde + NAD+ + H2O (R05051, EC 1.2.1.88). Catalysed by RHH-type transcriptional regulator, proline utilization regulon repressor / proline dehydrogenase / delta 1-pyrroline-5-carboxylate dehydrogenase: RMDY18_13780.
- Acetate <=> Acetyl adenylate. ATP + Acetate <=> Diphosphate + Acetyl adenylate (R00316, EC 6.2.1.1). Catalysed by acetyl-CoA synthetase: RMDY18_18340.
- Acetyl adenylate <=> Acetyl-CoA. Acetyl adenylate + CoA <=> AMP + Acetyl-CoA (R00236, EC 6.2.1.1). Catalysed by acetyl-CoA synthetase: RMDY18_18340.
- Acetyl phosphate <=> Acetate. Acetyl phosphate + H2O <=> Acetate + Orthophosphate (R00317, EC 3.6.1.7). Catalysed by acylphosphatase: RMDY18_18450.
- Pyruvate <=> Acetyl-CoA. Pyruvate + CoA + NAD+ <=> Acetyl-CoA + CO2 + NADH + H+ (R00209, EC 1.2.1.104). Catalysed by pyruvate dehydrogenase E1 component: RMDY18_07900; dihydrolipoyl dehydrogenase: RMDY18_07290; pyruvate dehydrogenase E2 component (dihydrolipoyllysine-residue acetyltransferase): RMDY18_07280.
- Pyruvate <=> (R)-Lactate. (R)-Lactate + Acceptor <=> Pyruvate + Reduced acceptor (R00297, EC 1.1.99.6). Catalysed by D-lactate dehydrogenase: RMDY18_09350.
- Pyruvate <=> (S)-Lactate. (S)-Lactate + NAD+ <=> Pyruvate + NADH + H+ (R00703, EC 1.1.1.27). Catalysed by L-lactate dehydrogenase: RMDY18_10640.
- Pyruvate <=> L-Cysteine. L-Cysteine + H2O <=> Hydrogen sulfide + Pyruvate + Ammonia (R00782, EC 4.4.1.13). Catalysed by cysteine-S-conjugate beta-lyase: RMDY18_18590, RMDY18_18610.
- L-Cystine <=> Thiocysteine. L-Cystine + H2O <=> Pyruvate + Ammonia + Thiocysteine (R02408, EC 4.4.1.13). Catalysed by cysteine-S-conjugate beta-lyase: RMDY18_18590, RMDY18_18610.
- L-Cysteate <=> 3-Sulfopyruvate. L-Cysteate + 2-Oxoglutarate <=> 3-Sulfopyruvate + L-Glutamate (R02433, EC 2.6.1.1). Catalysed by aspartate aminotransferase: RMDY18_04250.
- D-Alanine <=> D-Alanyl-D-alanine. ATP + 2 D-Alanine <=> ADP + Orthophosphate + D-Alanyl-D-alanine (R01150, EC 6.3.2.4). Catalysed by D-alanine-D-alanine ligase: RMDY18_08130.
- Pyruvate <=> Acetate. Pyruvate + Ubiquinone + H2O <=> Acetate + Ubiquinol + CO2 (R03145, EC 1.2.5.1). Catalysed by pyruvate dehydrogenase (quinone): RMDY18_16180.
- 3-Sulfinylpyruvate <=> 3-Sulfino-L-alanine. 3-Sulfino-L-alanine + 2-Oxoglutarate <=> 3-Sulfinylpyruvate + L-Glutamate (R02619, EC 2.6.1.1). Catalysed by aspartate aminotransferase: RMDY18_04250.
- L-Cysteine + [Enzyme]-cysteine <=> [Enzyme]-S-sulfanylcysteine. [Enzyme]-cysteine + L-Cysteine <=> [Enzyme]-S-sulfanylcysteine + L-Alanine (R07460, EC 2.8.1.7). Catalysed by cysteine desulfurase: RMDY18_06600.
- Mercaptopyruvate <=> L-Cysteine. L-Cysteine + 2-Oxoglutarate <=> Mercaptopyruvate + Glutamate (R00896, EC 2.6.1.1). Catalysed by aspartate aminotransferase: RMDY18_04250.
- Phosphoenolpyruvate <=> Pyruvate. Nucleoside triphosphate + Pyruvate <=> NDP + Phosphoenolpyruvate (R02320, EC 2.7.1.40). Catalysed by pyruvate kinase: RMDY18_08360.
- 2-Oxoglutarate <=> Succinyl-CoA. 2-Oxoglutarate + CoA + NAD+ <=> Succinyl-CoA + CO2 + NADH + H+ (R08549, EC 1.2.1.105). Catalysed by dihydrolipoyl dehydrogenase: RMDY18_07290; multifunctional 2-oxoglutarate metabolism enzyme: RMDY18_07110.
- D-Glutamate <=> D-Glutamine. D-Glutamine + H2O <=> D-Glutamate + Ammonia (R01579, EC 3.5.1.2). Catalysed by glutaminase: RMDY18_09070; phosphoribosylformylglycinamidine synthase subunit PurQ / glutaminase: RMDY18_17770.
- 2-Methylpropanoyl-CoA <=> [Dihydrolipoyllysine-residue (2-methylpropanoyl)transferase] S-(2-methylpropanoyl)dihydrolipoyllysine. 2-Methylpropanoyl-CoA + Enzyme N6-(dihydrolipoyl)lysine <=> CoA + [Dihydrolipoyllysine-residue (2-methylpropanoyl)transferase] S-(2-methylpropanoyl)dihydrolipoyllysine (R02662, EC 2.3.1.168). Catalysed by 2-oxoisovalerate dehydrogenase E2 component (dihydrolipoyl transacylase): RMDY18_02190.
- 3-Fumarylpyruvate <=> Fumarate + Pyruvate. 3-Fumarylpyruvate + H2O <=> Fumarate + Pyruvate (R01085, EC 3.7.1.5). Catalysed by acylpyruvate hydrolase: RMDY18_09290.
- Itaconate <=> Itaconyl-CoA. ATP + Itaconate + CoA <=> ADP + Orthophosphate + Itaconyl-CoA (R02404, EC 6.2.1.5). Catalysed by succinyl-CoA synthetase alpha subunit: RMDY18_02710; succinyl-CoA synthetase beta subunit: RMDY18_02690.
- D-Fructose 6-phosphate <=> D-Fructose 1,6-bisphosphate. Diphosphate + D-Fructose 6-phosphate <=> Orthophosphate + D-Fructose 1,6-bisphosphate (R00764, EC 2.7.1.90). Catalysed by ATP-dependent phosphofructokinase / diphosphate-dependent phosphofructokinase: RMDY18_04230.
- GTP <=> Guanosine 3'-diphosphate 5'-triphosphate. ATP + GTP <=> AMP + Guanosine 3'-diphosphate 5'-triphosphate (R00429, EC 2.7.6.5). Catalysed by GTP diphosphokinase / guanosine-3',5'-bis(diphosphate) 3'-diphosphatase: RMDY18_09540.
- Guanosine 3'-diphosphate 5'-triphosphate <=> Guanosine 3',5'-bis(diphosphate). Guanosine 3'-diphosphate 5'-triphosphate + H2O <=> Guanosine 3',5'-bis(diphosphate) + Orthophosphate (R03409, EC 3.6.1.11, 3.6.1.40). Catalysed by exopolyphosphatase / guanosine-5'-triphosphate,3'-diphosphate pyrophosphatase: RMDY18_03480, RMDY18_16330.
- Guanosine 3',5'-bis(diphosphate) <=> GDP. Guanosine 3',5'-bis(diphosphate) + H2O <=> GDP + Diphosphate (R00336, EC 3.1.7.2). Catalysed by GTP diphosphokinase / guanosine-3',5'-bis(diphosphate) 3'-diphosphatase: RMDY18_09540.
- GDP <=> GTP. GTP + Pyruvate <=> GDP + Phosphoenolpyruvate (R00430, EC 2.7.1.40). Catalysed by pyruvate kinase: RMDY18_08360.
- GTP <=> 3',5'-Cyclic GMP. GTP <=> 3',5'-Cyclic GMP + Diphosphate (R00434, EC 4.6.1.1). Catalysed by adenylate cyclase: RMDY18_15310.
- Guanine <=> GMP. GMP + Diphosphate <=> Guanine + 5-Phospho-alpha-D-ribose 1-diphosphate (R01229, EC 2.4.2.8). Catalysed by hypoxanthine phosphoribosyltransferase: RMDY18_01500.
- Xanthine <=> Xanthosine 5'-phosphate. Xanthosine 5'-phosphate + Diphosphate <=> Xanthine + 5-Phospho-alpha-D-ribose 1-diphosphate (R02142, EC 2.4.2.8). Catalysed by hypoxanthine phosphoribosyltransferase: RMDY18_01500.
- dGTP <=> dGMP. dGTP + H2O <=> dGMP + Diphosphate (R01855, EC 3.6.1.-). Catalysed by XTP/dITP diphosphohydrolase: RMDY18_12620.
- Dihydrofolate <=> Folate. Dihydrofolate + NAD+ <=> Folate + NADH + H+ (R02235, EC 1.5.1.3). Catalysed by dihydrofolate reductase: RMDY18_04110.
- Folate <=> Tetrahydrofolate. Tetrahydrofolate + 2 NAD+ <=> Folate + 2 NADH + 2 H+ (R00937, EC 1.5.1.3). Catalysed by dihydrofolate reductase: RMDY18_04110.
- Folinic acid <=> 5,10-Methenyltetrahydrofolate. ATP + Folinic acid + H+ <=> ADP + Orthophosphate + 5,10-Methenyltetrahydrofolate (R02301, EC 6.3.3.2). Catalysed by 5-formyltetrahydrofolate cyclo-ligase: RMDY18_05540.
- Tetrahydrofolate <=> 10-Formyltetrahydrofolate. L-Methionyl-tRNA + 10-Formyltetrahydrofolate <=> Tetrahydrofolate + N-Formylmethionyl-tRNA (R03940, EC 2.1.2.9). Catalysed by methionyl-tRNA formyltransferase: RMDY18_07740.
- Tetrahydrofolate <=> 5,10-Methenyltetrahydrofolate. 5'-Phosphoribosylglycinamide + 5,10-Methenyltetrahydrofolate + H2O <=> 5'-Phosphoribosyl-N-formylglycinamide + Tetrahydrofolate (R04326, EC 2.1.2.2). Catalysed by phosphoribosylglycinamide formyltransferase 1: RMDY18_16620.
- Folate <=> Tetrahydrofolate. Tetrahydrofolate + 2 NADP+ <=> Folate + 2 NADPH + 2 H+ (R00940, EC 1.5.1.3). Catalysed by dihydrofolate reductase: RMDY18_04110.
- Dihydrofolate <=> Folate. Dihydrofolate + NADP+ <=> Folate + NADPH + H+ (R02236, EC 1.5.1.3). Catalysed by dihydrofolate reductase: RMDY18_04110.
- L-Methionine <=> Methanethiol. O-Acetyl-L-homoserine + Methanethiol <=> L-Methionine + Acetate (R00651, EC 2.5.1.49). Catalysed by O-acetylhomoserine (thiol)-lyase: RMDY18_15170, RMDY18_18650.
- Adenylyl sulfate <=> P1,P4-Bis(5'-adenosyl)tetraphosphate. Adenylyl sulfate + ATP <=> Sulfate + P1,P4-Bis(5'-adenosyl)tetraphosphate (R01618, EC 2.7.7.53). Catalysed by ATP adenylyltransferase: RMDY18_09390.
- Adenosine <=> Adenine. Adenosine + Orthophosphate <=> Adenine + alpha-D-Ribose 1-phosphate (R01561, EC 2.4.2.1). Catalysed by purine-nucleoside/S-methyl-5'-thioadenosine phosphorylase / adenosine deaminase: RMDY18_13430.
- AMP <=> Adenine. AMP + Diphosphate <=> Adenine + 5-Phospho-alpha-D-ribose 1-diphosphate (R00190, EC 2.4.2.7). Catalysed by adenine phosphoribosyltransferase: RMDY18_14170.
- P1,P4-Bis(5'-adenosyl)tetraphosphate <=> ADP. ADP + ATP <=> Orthophosphate + P1,P4-Bis(5'-adenosyl)tetraphosphate (R00126, EC 2.7.7.53). Catalysed by ATP adenylyltransferase: RMDY18_09390.
- ATP <=> 3',5'-Cyclic AMP. ATP <=> 3',5'-Cyclic AMP + Diphosphate (R00089, EC 4.6.1.1). Catalysed by adenylate cyclase: RMDY18_15310.
- dATP <=> dADP. dATP + Pyruvate <=> dADP + Phosphoenolpyruvate (R01138, EC 2.7.1.40). Catalysed by pyruvate kinase: RMDY18_08360.
- dADP <=> dAMP. ATP + dAMP <=> ADP + dADP (R01547, EC 2.7.4.3). Catalysed by adenylate kinase: RMDY18_05010.
- 1-(5'-Phosphoribosyl)-5-amino-4-imidazolecarboxamide <=> 5-Amino-4-imidazolecarboxyamide. 1-(5'-Phosphoribosyl)-5-amino-4-imidazolecarboxamide + Diphosphate <=> 5-Amino-4-imidazolecarboxyamide + 5-Phospho-alpha-D-ribose 1-diphosphate (R04378, EC 2.4.2.7). Catalysed by adenine phosphoribosyltransferase: RMDY18_14170.
- IMP <=> Hypoxanthine. IMP + Diphosphate <=> Hypoxanthine + 5-Phospho-alpha-D-ribose 1-diphosphate (R01132, EC 2.4.2.8). Catalysed by hypoxanthine phosphoribosyltransferase: RMDY18_01500.
